A KEGG organism pathway
Organism: Helicobacter pylori Aklavik86 (Prokaryotes > Bacteria > Campylobacterota > Helicobacter) (part 3 of 4)
Genes are placed on KEGG's reference pathway by orthology. The organism may not use every step.

## Reaction sequence 37 (genes listed for only part of it)
Step 7: 1-Hydroxy-2-methyl-2-butenyl 4-diphosphate <=> Isopentenyl diphosphate. 1-Hydroxy-2-methyl-2-butenyl 4-diphosphate + 2 Reduced ferredoxin + 2 H+ <=> Isopentenyl diphosphate + 2 Oxidized ferredoxin + H2O (R05884, EC 1.17.7.4). Catalysed by 4-hydroxy-3-methylbut-2-en-1-yl diphosphate reductase: ispH (HPAKL86_05620).
Step 8: Isopentenyl diphosphate <=> Dimethylallyl diphosphate. Reaction R01123. No gene is listed for this step.

## Reaction sequence 38 (genes listed for only part of it)
Step 1: Pyruvate <=> (S)-2-Acetolactate. Reaction R00226. No gene is listed for this step.
Step 2: (S)-2-Acetolactate <=> 3-Hydroxy-3-methyl-2-oxobutanoic acid (R05071, EC 1.1.1.86). Catalysed by ketol-acid reductoisomerase: HPAKL86_03515.
Step 3: 3-Hydroxy-3-methyl-2-oxobutanoic acid => (R)-2,3-Dihydroxy-3-methylbutanoate. (R)-2,3-Dihydroxy-3-methylbutanoate + NADP+ <=> 3-Hydroxy-3-methyl-2-oxobutanoic acid + NADPH + H+ (R04440, EC 1.1.1.86). Catalysed by ketol-acid reductoisomerase: HPAKL86_03515.
* Alternative to steps 2-3: (S)-2-Acetolactate => (R)-2,3-Dihydroxy-3-methylbutanoate. (R)-2,3-Dihydroxy-3-methylbutanoate + NADP+ <=> (S)-2-Acetolactate + NADPH + H+ (R04439, EC 1.1.1.86). Catalysed by ketol-acid reductoisomerase: HPAKL86_03515.
Step 4: (R)-2,3-Dihydroxy-3-methylbutanoate <=> 3-Methyl-2-oxobutanoic acid. Reaction R04441. No gene is listed for this step.
Step 5: 3-Methyl-2-oxobutanoic acid <=> L-Valine. L-Valine + 2-Oxoglutarate <=> 3-Methyl-2-oxobutanoic acid + L-Glutamate (R01214, EC 2.6.1.42). Catalysed by branched-chain amino acid aminotransferase: HPAKL86_06995.
Step 6: New starting compound: 2-Oxobutanoate <=> (S)-2-Aceto-2-hydroxybutanoate. Reaction R08648. No gene is listed for this step.
Step 7: (S)-2-Aceto-2-hydroxybutanoate <=> (R)-3-Hydroxy-3-methyl-2-oxopentanoate (R05069, EC 1.1.1.86). Catalysed by ketol-acid reductoisomerase: HPAKL86_03515.
Step 8: (R)-3-Hydroxy-3-methyl-2-oxopentanoate => (R)-2,3-Dihydroxy-3-methylpentanoate. (R)-2,3-Dihydroxy-3-methylpentanoate + NADP+ <=> (R)-3-Hydroxy-3-methyl-2-oxopentanoate + NADPH + H+ (R05068, EC 1.1.1.86). Catalysed by ketol-acid reductoisomerase: HPAKL86_03515.
Step 9: (R)-2,3-Dihydroxy-3-methylpentanoate <=> (S)-3-Methyl-2-oxopentanoic acid. Reaction R05070. No gene is listed for this step.
Step 10: (S)-3-Methyl-2-oxopentanoic acid <=> L-Isoleucine. L-Isoleucine + 2-Oxoglutarate <=> (S)-3-Methyl-2-oxopentanoic acid + L-Glutamate (R02199, EC 2.6.1.42). Catalysed by branched-chain amino acid aminotransferase: HPAKL86_06995.

## Reaction sequence 39
Step 1: L-Glutamine <=> Carbamoyl phosphate. 2 ATP + L-Glutamine + HCO3- + H2O <=> 2 ADP + Orthophosphate + L-Glutamate + Carbamoyl phosphate (R00575, EC 6.3.5.5). Catalysed by carbamoyl-phosphate synthase large subunit: carB (HPAKL86_04620); carbamoyl-phosphate synthase small subunit: HPAKL86_01245.
Step 2: Carbamoyl phosphate <=> N-Carbamoyl-L-aspartate. Carbamoyl phosphate + L-Aspartate <=> Orthophosphate + N-Carbamoyl-L-aspartate (R01397, EC 2.1.3.2). Catalysed by aspartate carbamoyltransferase catalytic subunit: pyrB (HPAKL86_04055).
Step 3: N-Carbamoyl-L-aspartate <=> (S)-Dihydroorotate. (S)-Dihydroorotate + H2O <=> N-Carbamoyl-L-aspartate (R01993, EC 3.5.2.3). Catalysed by dihydroorotase: HPAKL86_01965, HPAKL86_02560.
Step 4: (S)-Dihydroorotate <=> Orotate. (S)-Dihydroorotate + Quinone <=> Orotate + Hydroquinone (R01868, EC 1.3.5.2). Catalysed by dihydroorotate dehydrogenase: HPAKL86_03255.
Step 5: Orotate + 5-Phospho-alpha-D-ribose 1-diphosphate <=> Orotidine 5'-phosphate. Orotidine 5'-phosphate + Diphosphate <=> Orotate + 5-Phospho-alpha-D-ribose 1-diphosphate (R01870, EC 2.4.2.10). Catalysed by orotate phosphoribosyltransferase: pyrE (HPAKL86_06680).
Step 6: Orotidine 5'-phosphate <=> UMP. Orotidine 5'-phosphate <=> UMP + CO2 (R00965, EC 4.1.1.23). Catalysed by orotidine-5'-phosphate decarboxylase: HPAKL86_00025.

## Reaction sequence 40 (genes listed for only part of it)
Step 1: UDP-N-acetyl-alpha-D-glucosamine <=> UDP-2-acetamido-2,6-dideoxy-beta-L-arabino-hexos-4-ulose. UDP-N-acetyl-alpha-D-glucosamine <=> UDP-2-acetamido-2,6-dideoxy-beta-L-arabino-hexos-4-ulose + H2O (R09697, EC 4.2.1.115). Catalysed by UDP-N-acetylglucosamine 4,6-dehydratase: HPAKL86_02850.
Step 2: UDP-2-acetamido-2,6-dideoxy-beta-L-arabino-hexos-4-ulose <=> UDP-4-amino-4,6-dideoxy-N-acetyl-beta-L-altrosamine. Reaction R09825. No gene is listed for this step.
Step 3: UDP-4-amino-4,6-dideoxy-N-acetyl-beta-L-altrosamine <=> UDP-2,4-bis(acetamido)-2,4,6-trideoxy-beta-L-altropyranose. UDP-4-amino-4,6-dideoxy-N-acetyl-beta-L-altrosamine + Acetyl-CoA <=> UDP-2,4-bis(acetamido)-2,4,6-trideoxy-beta-L-altropyranose + CoA (R09842, EC 2.3.1.202). Catalysed by UDP-4-amino-4,6-dideoxy-N-acetyl-beta-L-altrosamine N-acetyltransferase: HPAKL86_03500.
Step 4: UDP-2,4-bis(acetamido)-2,4,6-trideoxy-beta-L-altropyranose <=> 2,4-Bis(acetamido)-2,4,6-trideoxy-beta-L-altropyranose. UDP-2,4-bis(acetamido)-2,4,6-trideoxy-beta-L-altropyranose + H2O <=> 2,4-Bis(acetamido)-2,4,6-trideoxy-beta-L-altropyranose + UDP (R09834, EC 3.6.1.57). Catalysed by UDP-2,4-diacetamido-2,4,6-trideoxy-beta-L-altropyranose hydrolase: HPAKL86_03495.
Step 5: 2,4-Bis(acetamido)-2,4,6-trideoxy-beta-L-altropyranose <=> Pseudaminic acid. 2,4-Bis(acetamido)-2,4,6-trideoxy-beta-L-altropyranose + Phosphoenolpyruvate + H2O <=> Pseudaminic acid + Orthophosphate (R09841, EC 2.5.1.97). Catalysed by pseudaminic acid synthase: HPAKL86_06095.
Step 6: Pseudaminic acid <=> CMP-pseudaminic acid. Pseudaminic acid + CTP <=> CMP-pseudaminic acid + Diphosphate (R09843, EC 2.7.7.81). Catalysed by pseudaminic acid cytidylyltransferase: HPAKL86_03490.

## Reaction sequence 41 (genes listed for only part of it)
Step 1: L-Aspartate <=> Iminoaspartate. Reaction R00481 or R07410 or R07407. No gene is listed for this step.
Step 2: Iminoaspartate <=> Quinolinate. Quinolinate + 2 H2O + Orthophosphate <=> Iminoaspartate + Glycerone phosphate (R04292, EC 2.5.1.72). Catalysed by quinolinate synthase: HPAKL86_06815.
Step 3: Quinolinate <=> Nicotinate D-ribonucleotide. Nicotinate D-ribonucleotide + Diphosphate + CO2 <=> Quinolinate + 5-Phospho-alpha-D-ribose 1-diphosphate (R03348, EC 2.4.2.19). Catalysed by nicotinate-nucleotide pyrophosphorylase (carboxylating): HPAKL86_06810.
Step 4: Nicotinate D-ribonucleotide <=> Deamino-NAD+. ATP + Nicotinate D-ribonucleotide <=> Diphosphate + Deamino-NAD+ (R03005, EC 2.7.7.18). Catalysed by nicotinate-nucleotide adenylyltransferase: HPAKL86_07090.
Step 5: Deamino-NAD+ <=> NAD+. ATP + Deamino-NAD+ + Ammonia <=> AMP + Diphosphate + NAD+ (R00189, EC 6.3.1.5). Catalysed by NAD+ synthase: HPAKL86_03510.

## Reaction sequence 42 (genes listed for only part of it)
Step 1: L-Valine <=> 3-Methyl-2-oxobutanoic acid. Reaction R01214 (HPAKL86_06995), as in step 5 of reaction sequence 38.
Step 2: 3-Methyl-2-oxobutanoic acid <=> 2-Dehydropantoate. 5,10-Methylenetetrahydrofolate + 3-Methyl-2-oxobutanoic acid + H2O <=> Tetrahydrofolate + 2-Dehydropantoate (R01226, EC 2.1.2.11). Catalysed by 3-methyl-2-oxobutanoate hydroxymethyltransferase: panB (HPAKL86_03020).
Step 3: 2-Dehydropantoate <=> (R)-Pantoate. Reaction R02472. No gene is listed for this step.
Step 4: New starting compound: L-Aspartate <=> beta-Alanine. L-Aspartate <=> beta-Alanine + CO2 (R00489, EC 4.1.1.11). Catalysed by aspartate 1-decarboxylase: HPAKL86_00085.
Step 5: (R)-Pantoate + beta-Alanine <=> Pantothenate. ATP + (R)-Pantoate + beta-Alanine <=> AMP + Diphosphate + Pantothenate (R02473, EC 6.3.2.1). Catalysed by pantoate--beta-alanine ligase: panC (HPAKL86_00030).

## Reaction sequence 43
Step 1: Chorismate <=> Prephenate (R01715, EC 5.4.99.5). Catalysed by chorismate mutase: HPAKL86_02685.
Step 2: Prephenate <=> 3-(4-Hydroxyphenyl)pyruvate. Prephenate + NAD+ <=> 3-(4-Hydroxyphenyl)pyruvate + CO2 + NADH + H+ (R01728, EC 1.3.1.12). Catalysed by prephenate dehydrogenase: HPAKL86_00635.
Step 3: 3-(4-Hydroxyphenyl)pyruvate <=> L-Tyrosine. L-Tyrosine + 2-Oxoglutarate <=> 3-(4-Hydroxyphenyl)pyruvate + L-Glutamate (R00734, EC 2.6.1.1). Catalysed by aspartate aminotransferase: HPAKL86_04320.

## Reaction sequence 44 (genes listed for only part of it)
Step 1: Tetrahydrofolate <=> 5,10-Methylenetetrahydrofolate. 5,10-Methylenetetrahydrofolate + Glycine + H2O <=> Tetrahydrofolate + L-Serine (R00945, EC 2.1.2.1). Catalysed by glycine hydroxymethyltransferase: HPAKL86_06070.
Step 2: 5,10-Methylenetetrahydrofolate <=> 5,10-Methenyltetrahydrofolate. 5,10-Methylenetetrahydrofolate + NADP+ <=> 5,10-Methenyltetrahydrofolate + NADPH (R01220, EC 1.5.1.5). Catalysed by methylenetetrahydrofolate dehydrogenase (NADP+) / methenyltetrahydrofolate cyclohydrolase: HPAKL86_01945.
Step 3: 5,10-Methenyltetrahydrofolate <=> 10-Formyltetrahydrofolate. 5,10-Methenyltetrahydrofolate + H2O <=> 10-Formyltetrahydrofolate + H+ (R01655, EC 3.5.4.9). Catalysed by methylenetetrahydrofolate dehydrogenase (NADP+) / methenyltetrahydrofolate cyclohydrolase: HPAKL86_01945.
Step 4: 10-Formyltetrahydrofolate <=> Tetrahydrofolate. Reaction R00943. No gene is listed for this step.

## Reaction sequence 45 (genes listed for only part of it)
Step 1: H. pylori KDO2-lipid A <=> 1-Dephospho-KDO2-lipid A. Reaction R12201. No gene is listed for this step.
Step 2: 1-Dephospho-KDO2-lipid A <=> 1-PEtN-KDO2-lipid A. Reaction R12202. No gene is listed for this step.
Step 3: 1-PEtN-KDO2-lipid A <=> 1-PEtN-KDO-lipid A. 1-PEtN-KDO2-lipid A + H2O <=> 1-PEtN-KDO-lipid A + 3-Deoxy-D-manno-octulosonate (R12219, EC 3.2.1.144). Catalysed by 3-deoxy-D-manno-octulosonic acid-hydrolase: HPAKL86_01955; 3-deoxy-D-manno-octulosonic acid-hydrolase: HPAKL86_01960.
Step 4: 1-PEtN-KDO-lipid A <=> 4'-Dephosphorylated 1-PEtN-KDO-lipid A. 1-PEtN-KDO-lipid A + H2O <=> 4'-Dephosphorylated 1-PEtN-KDO-lipid A + Orthophosphate (R12203, EC 3.1.3.-). Catalysed by lipid A 4'-phosphatase: HPAKL86_00155.
Step 5: 4'-Dephosphorylated 1-PEtN-KDO-lipid A <=> H. pylori KDO-lipid A. 4'-Dephosphorylated 1-PEtN-KDO-lipid A + H2O <=> H. pylori KDO-lipid A + (R)-3-(Tetradecanoyloxy)hexadecanoic acid (R12204, EC 3.1.1.-). Catalysed by lipid A 3-O-deacylase: HPAKL86_03655.

## Reaction sequence 46 (genes listed for only part of it)
Step 1: D-Fructose 6-phosphate <=> D-Mannose 6-phosphate. Reaction R00772. No gene is listed for this step.
Step 2: D-Mannose 6-phosphate <=> D-Mannose 1-phosphate (R01818, EC 5.4.2.8). Catalysed by phosphomannomutase / phosphoglucomutase: HPAKL86_06770.
Step 3: D-Mannose 1-phosphate <=> GDP-mannose. GTP + D-Mannose 1-phosphate <=> Diphosphate + GDP-mannose (R00885, EC 2.7.7.13). Catalysed by mannose-1-phosphate guanylyltransferase: HPAKL86_00045.
Step 4: GDP-mannose <=> GDP-4-dehydro-6-deoxy-D-mannose. Reaction R00888 (HPAKL86_00040), as in step 1 of reaction sequence 26.
Step 5: GDP-4-dehydro-6-deoxy-D-mannose <=> GDP-4-amino-4,6-dideoxy-alpha-D-mannose. Reaction R10460. No gene is listed for this step.

## Reaction sequence 47 (genes listed for only part of it)
Step 1: 3-Phospho-D-glycerate <=> 3-Phosphonooxypyruvate. 3-Phospho-D-glycerate + NAD+ <=> 3-Phosphonooxypyruvate + NADH + H+ (R01513, EC 1.1.1.95). Catalysed by D-3-phosphoglycerate dehydrogenase / 2-oxoglutarate reductase: HPAKL86_05635.
Step 2: 3-Phosphonooxypyruvate <=> O-Phospho-L-serine. Reaction R04173. No gene is listed for this step.
Step 3: O-Phospho-L-serine <=> L-Serine. O-Phospho-L-serine + H2O <=> L-Serine + Orthophosphate (R00582, EC 3.1.3.3). Catalysed by phosphoserine phosphatase: HPAKL86_04805.

## Reaction sequence 48 (genes listed for only part of it)
Step 1: Dimethylallyl diphosphate + Isopentenyl diphosphate <=> Geranyl diphosphate. Dimethylallyl diphosphate + Isopentenyl diphosphate <=> Diphosphate + Geranyl diphosphate (R01658, EC 2.5.1.1). Catalysed by farnesyl diphosphate synthase: HPAKL86_03400.
Step 2: Geranyl diphosphate + Isopentenyl diphosphate <=> trans,trans-Farnesyl diphosphate. Geranyl diphosphate + Isopentenyl diphosphate <=> Diphosphate + trans,trans-Farnesyl diphosphate (R02003, EC 2.5.1.10). Catalysed by farnesyl diphosphate synthase: HPAKL86_03400.
Step 3: trans,trans-Farnesyl diphosphate + Isopentenyl diphosphate <=> Geranylgeranyl diphosphate. Reaction R02061. No gene is listed for this step.

## Reaction sequence 49 (genes listed for only part of it)
Step 1: L-Methionine <=> S-Adenosyl-L-methionine. Orthophosphate + Diphosphate + S-Adenosyl-L-methionine <=> ATP + L-Methionine + H2O (R00177, EC 2.5.1.6). Catalysed by S-adenosylmethionine synthetase: HPAKL86_05990.
Step 2: S-Adenosyl-L-methionine <=> S-Adenosyl-L-homocysteine. S-Adenosyl-L-methionine + DNA cytosine <=> S-Adenosyl-L-homocysteine + 5-Methylcytosine in DNA (R04858, EC 2.1.1.37). Catalysed by DNA (cytosine-5)-methyltransferase 1: HPAKL86_03600, HPAKL86_03810, HPAKL86_05255, HPAKL86_06115, HPAKL86_06885.
Step 3: S-Adenosyl-L-homocysteine <=> L-Homocysteine. Reaction R00192. No gene is listed for this step.
Step 4: L-Serine + L-Homocysteine <=> L-Cystathionine. Reaction R01290. No gene is listed for this step.

## Reaction sequence 50 (genes listed for only part of it)
Step 1: L-Arginine <=> Agmatine. L-Arginine <=> Agmatine + CO2 (R00566, EC 4.1.1.19). Catalysed by arginine decarboxylase: HPAKL86_05190.
Step 2: Agmatine <=> Putrescine. Reaction R01157. No gene is listed for this step.
Step 3: New starting compound: S-Adenosyl-L-methionine <=> S-Adenosylmethioninamine. Reaction R00178. No gene is listed for this step.
Step 4: S-Adenosylmethioninamine + Putrescine <=> Spermidine. S-Adenosylmethioninamine + Putrescine <=> 5'-Methylthioadenosine + Spermidine (R01920, EC 2.5.1.16). Catalysed by spermidine synthase: speE (HPAKL86_02885).

## Reaction sequence 51 (genes listed for only part of it)
Step 1: GMP <=> Guanosine. GMP + H2O <=> Guanosine + Orthophosphate (R01227, EC 3.1.3.5). Catalysed by 5'/3'-nucleotidase: surE (HPAKL86_03395).
Step 2: Guanosine <=> Guanine. Guanosine + Orthophosphate <=> Guanine + alpha-D-Ribose 1-phosphate (R02147, EC 2.4.2.1). Catalysed by purine-nucleoside phosphorylase: HPAKL86_05905.
Step 3: Guanine <=> Xanthine. Reaction R01676. No gene is listed for this step.
Step 4: Xanthine <=> Urate. Reaction R02103 or R02107. No gene is listed for this step.

## Reaction sequence 52 (genes listed for only part of it)
Step 1: Sedoheptulose 7-phosphate <=> D-glycero-alpha-D-manno-Heptose 7-phosphate (R09769, EC 5.3.1.28). Catalysed by D-sedoheptulose 7-phosphate isomerase: HPAKL86_02770.
Step 2: D-glycero-alpha-D-manno-Heptose 7-phosphate <=> D-glycero-alpha-D-manno-Heptose 1,7-bisphosphate. Reaction R09770. No gene is listed for this step.
Step 3: D-glycero-alpha-D-manno-Heptose 1,7-bisphosphate <=> D-glycero-alpha-D-manno-Heptose 1-phosphate. D-glycero-alpha-D-manno-Heptose 1,7-bisphosphate + H2O <=> D-glycero-alpha-D-manno-Heptose 1-phosphate + Orthophosphate (R09771, EC 3.1.3.83). Catalysed by D-glycero-D-manno-heptose 1,7-bisphosphate phosphatase: HPAKL86_02755.
Step 4: D-glycero-alpha-D-manno-Heptose 1-phosphate <=> GDP-D-glycero-alpha-D-manno-heptose. Reaction R09772. No gene is listed for this step.

## Further reactions
* 3-Oxohexanoyl-CoA <=> Butanoyl-CoA + Acetyl-CoA. Acetyl-CoA + Butanoyl-CoA <=> CoA + 3-Oxohexanoyl-CoA (R01177, EC 2.3.1.9). Catalysed by acetyl-CoA C-acetyltransferase: HPAKL86_03635.
* Acetoacetyl-CoA <=> Acetyl-CoA. 2 Acetyl-CoA <=> CoA + Acetoacetyl-CoA (R00238, EC 2.3.1.9). Catalysed by acetyl-CoA C-acetyltransferase: HPAKL86_03635.
* 3-Oxopropanoate <=> 3-Hydroxypropanoate. 3-Hydroxypropanoate + NADP+ <=> 3-Oxopropanoate + NADPH + H+ (R09289, EC 1.1.1.-). Catalysed by 3-hydroxy acid dehydrogenase / malonic semialdehyde reductase: HPAKL86_05705.
* 2-Hydroxymuconate <=> gamma-Oxalocrotonate (R03966, EC 5.3.2.6). Catalysed by 4-oxalocrotonate tautomerase: HPAKL86_03425, HPAKL86_07259.
* 2-Hydroxy-5-methyl-cis,cis-muconate <=> 2-Oxo-5-methyl-cis-muconate (R05389, EC 5.3.2.6). Catalysed by 4-oxalocrotonate tautomerase: HPAKL86_03425, HPAKL86_07259.
* 2-Oxoglutarate <=> L-Glutamate. L-Glutamate + NADP+ + H2O <=> 2-Oxoglutarate + Ammonia + NADPH + H+ (R00248, EC 1.4.1.4). Catalysed by glutamate dehydrogenase (NADP+): HPAKL86_05550.
* 5'-Methylthioadenosine <=> 5-Methylthio-D-ribose. 5'-Methylthioadenosine + H2O <=> Adenine + 5-Methylthio-D-ribose (R01401, EC 3.2.2.9). Catalysed by adenosylhomocysteine/aminodeoxyfutalosine nucleosidase: HPAKL86_01610.
* 5-Phosphoribosylamine <=> 5'-Phosphoribosylglycinamide. ATP + 5-Phosphoribosylamine + Glycine <=> ADP + Orthophosphate + 5'-Phosphoribosylglycinamide (R04144, EC 6.3.4.13). Catalysed by phosphoribosylamine---glycine ligase: HPAKL86_01280.
* 1-(5'-Phosphoribosyl)-5-amino-4-(N-succinocarboxamide)-imidazole <=> 1-(5'-Phosphoribosyl)-5-amino-4-imidazolecarboxamide. 1-(5'-Phosphoribosyl)-5-amino-4-(N-succinocarboxamide)-imidazole <=> Fumarate + 1-(5'-Phosphoribosyl)-5-amino-4-imidazolecarboxamide (R04559, EC 4.3.2.2). Catalysed by adenylosuccinate lyase: HPAKL86_05780.
* trans-Anhydromevalonate 5-phosphate <=> Isopentenyl phosphate. trans-Anhydromevalonate 5-phosphate <=> Isopentenyl phosphate + CO2 (R12895, EC 4.1.1.126). Catalysed by flavin prenyltransferase: HPAKL86_00560.
* Glycolate + Oxygen <=> Glyoxylate + Hydrogen peroxide (R00475, EC 1.1.3.15). Catalysed by glycolate dehydrogenase FAD-linked subunit: HPAKL86_03870.
* D-Ribulose 1-phosphate <=> Glycerone phosphate. D-Ribulose 1-phosphate <=> Glycerone phosphate + Glycolaldehyde (R12696, EC 4.1.2.17). Catalysed by L-fuculose-phosphate aldolase: HPAKL86_01775.
* Demethylmenaquinol <=> Menaquinol. Demethylmenaquinol + S-Adenosyl-L-methionine <=> Menaquinol + S-Adenosyl-L-homocysteine (R09736, EC 2.1.1.163). Catalysed by demethylmenaquinone methyltransferase / 2-methoxy-6-polyprenyl-1,4-benzoquinol methylase: ubiE (HPAKL86_00520).
* 4-Hydroxybenzoate + all-trans-Polyprenyl diphosphate <=> 4-Hydroxy-3-polyprenylbenzoate. all-trans-Polyprenyl diphosphate + 4-Hydroxybenzoate <=> 4-Hydroxy-3-polyprenylbenzoate + Diphosphate (R05000, EC 2.5.1.39). Catalysed by 4-hydroxybenzoate polyprenyltransferase: ubiA (HPAKL86_06835).
* 4-Hydroxy-3-polyprenylbenzoate <=> 2-Polyprenylphenol. 2-Polyprenylphenol + CO2 <=> 4-Hydroxy-3-polyprenylbenzoate (R04985, EC 4.1.1.98). Catalysed by 4-hydroxy-3-polyprenylbenzoate decarboxylase: HPAKL86_05640; flavin prenyltransferase: HPAKL86_00560.
* 2-Methoxy-6-all-trans-polyprenyl-1,4-benzoquinol <=> 5-Methoxy-2-methyl-3-(all-trans-polyprenyl)benzene-1,4-diol. S-Adenosyl-L-methionine + 2-Methoxy-6-all-trans-polyprenyl-1,4-benzoquinol <=> S-Adenosyl-L-homocysteine + 5-Methoxy-2-methyl-3-(all-trans-polyprenyl)benzene-1,4-diol (R09737, EC 2.1.1.201). Catalysed by demethylmenaquinone methyltransferase / 2-methoxy-6-polyprenyl-1,4-benzoquinol methylase: ubiE.
* L-Cystathionine <=> L-Homocysteine. L-Cystathionine + H2O <=> L-Homocysteine + Ammonia + Pyruvate (R01286, EC 4.4.1.13). Catalysed by cysteine-S-conjugate beta-lyase: HPAKL86_01805.
* Coproporphyrin III <=> Fe-coproporphyrin III. Fe-coproporphyrin III + 2 H+ <=> Coproporphyrin III + Fe2+ (R11329, EC 4.99.1.9). Catalysed by protoporphyrin/coproporphyrin ferrochelatase: hemH.
* (Z)-But-2-ene-1,2,3-tricarboxylate <=> (2S,3R)-3-Hydroxybutane-1,2,3-tricarboxylate. (2S,3R)-3-Hydroxybutane-1,2,3-tricarboxylate <=> (Z)-But-2-ene-1,2,3-tricarboxylate + H2O (R04425, EC 4.2.1.99). Catalysed by aconitate hydratase 2 / 2-methylisocitrate dehydratase: HPAKL86_05075.
* L-Leucine <=> 4-Methyl-2-oxopentanoate. L-Leucine + 2-Oxoglutarate <=> 4-Methyl-2-oxopentanoate + L-Glutamate (R01090, EC 2.6.1.42). Catalysed by branched-chain amino acid aminotransferase: HPAKL86_06995.
* Oxaloacetate <=> L-Aspartate. L-Aspartate + 2-Oxoglutarate <=> Oxaloacetate + L-Glutamate (R00355, EC 2.6.1.1). Catalysed by aspartate aminotransferase: HPAKL86_04320.
* Anthraniloyl-CoA <=> 2-Methylquinolin-4-ol. Anthraniloyl-CoA + 2 Malonyl-CoA <=> 2-Methylquinolin-4-ol + 3 CO2 + 3 CoA (R12049, EC 2.3.1.-). Catalysed by acyl carrier protein: acpP (HPAKL86_03975).
* Indoleglycerol phosphate <=> Indole. Indoleglycerol phosphate <=> Indole + D-Glyceraldehyde 3-phosphate (R02340, EC 4.2.1.20). Catalysed by tryptophan synthase alpha chain: trpA; tryptophan synthase beta chain: HPAKL86_00295.
* Acetate <=> Acetyl-CoA. ATP + Acetate + CoA <=> AMP + Diphosphate + Acetyl-CoA (R00235, EC 6.2.1.1). Catalysed by acetyl-CoA synthetase: HPAKL86_03085.
* O-Phospho-4-hydroxy-L-threonine <=> 2-Amino-3-oxo-4-phosphonooxybutyrate. O-Phospho-4-hydroxy-L-threonine + NAD+ <=> 2-Amino-3-oxo-4-phosphonooxybutyrate + NADH + H+ (R05681, EC 1.1.1.262). Catalysed by 4-hydroxythreonine-4-phosphate dehydrogenase: pdxA (HPAKL86_00140).
* 2-Amino-3-oxo-4-phosphonooxybutyrate <=> 3-Amino-2-oxopropyl phosphate. 2-Amino-3-oxo-4-phosphonooxybutyrate <=> 3-Amino-2-oxopropyl phosphate + CO2 (R07406, EC 1.1.1.262). Catalysed by 4-hydroxythreonine-4-phosphate dehydrogenase: pdxA.
* 3-Amino-2-oxopropyl phosphate <=> Pyridoxine phosphate. 3-Amino-2-oxopropyl phosphate + 1-Deoxy-D-xylulose 5-phosphate <=> Pyridoxine phosphate + Orthophosphate + 2 H2O (R05838, EC 2.6.99.2). Catalysed by pyridoxine 5-phosphate synthase: HPAKL86_00145.
* IMP <=> Inosine. IMP + H2O <=> Inosine + Orthophosphate (R01126, EC 3.1.3.5). Catalysed by 5'/3'-nucleotidase: surE.
* AMP <=> Adenosine. AMP + H2O <=> Adenosine + Orthophosphate (R00183, EC 3.1.3.5). Catalysed by 5'/3'-nucleotidase: surE.
* Inosine <=> Hypoxanthine. Inosine + Orthophosphate <=> Hypoxanthine + alpha-D-Ribose 1-phosphate (R01863, EC 2.4.2.1). Catalysed by purine-nucleoside phosphorylase: HPAKL86_05905.
* Thiamine <=> Thiamin diphosphate. ATP + Thiamine <=> AMP + Thiamin diphosphate (R00619, EC 2.7.6.2). Catalysed by thiamine pyrophosphokinase: HPAKL86_06775.
* S-Adenosyl-L-homocysteine <=> S-Ribosyl-L-homocysteine. S-Adenosyl-L-homocysteine + H2O <=> S-Ribosyl-L-homocysteine + Adenine (R00194, EC 3.2.2.9). Catalysed by adenosylhomocysteine/aminodeoxyfutalosine nucleosidase: HPAKL86_01610.
* S-Ribosyl-L-homocysteine <=> L-Homocysteine. S-Ribosyl-L-homocysteine <=> (S)-4,5-Dihydroxypentane-2,3-dione + L-Homocysteine (R01291, EC 4.4.1.21). Catalysed by S-ribosylhomocysteine lyase: HPAKL86_01810.
* 7,8-Dihydroneopterin 3'-triphosphate <=> 6-Pyruvoyltetrahydropterin. 7,8-Dihydroneopterin 3'-triphosphate <=> 6-Pyruvoyltetrahydropterin + Triphosphate (R04286, EC 4.2.3.12). Catalysed by 6-pyruvoyltetrahydropterin/6-carboxytetrahydropterin synthase: HPAKL86_03385.
* L-Serine <=> O-Acetyl-L-serine. L-Serine + Acetyl-CoA <=> O-Acetyl-L-serine + CoA (R00586, EC 2.3.1.30). Catalysed by serine O-acetyltransferase: HPAKL86_06385.
* UDP-N-acetyl-alpha-D-glucosamine <=> N-Acetyl-D-mannosamine. UDP-N-acetyl-alpha-D-glucosamine + H2O <=> N-Acetyl-D-mannosamine + UDP (R00414, EC 3.2.1.183). Catalysed by UDP-N-acetylglucosamine 2-epimerase (hydrolysing): HPAKL86_02820.
* 6-Amino-6-deoxyfutalosine <=> Futalosine. 6-Amino-6-deoxyfutalosine + H2O <=> Futalosine + Ammonia (R10695, EC 3.5.4.40). Catalysed by aminodeoxyfutalosine deaminase: HPAKL86_02565.
* Ammonia <=> L-Glutamine. ATP + L-Glutamate + Ammonia <=> ADP + Orthophosphate + L-Glutamine (R00253, EC 6.3.1.2). Catalysed by glutamine synthetase: HPAKL86_03885.
* L-Arginine <=> L-Ornithine + Urea. L-Arginine + H2O <=> L-Ornithine + Urea (R00551, EC 3.5.3.1). Catalysed by arginase: HPAKL86_00430.
* GTP <=> (8S)-3',8-Cyclo-7,8-dihydroguanosine 5'-triphosphate. GTP + S-Adenosyl-L-methionine + Reduced acceptor <=> (8S)-3',8-Cyclo-7,8-dihydroguanosine 5'-triphosphate + 5'-Deoxyadenosine + L-Methionine + Acceptor (R09394, EC 4.1.99.22). Catalysed by GTP 3',8-cyclase: moaA (HPAKL86_05055).
* L-Serine <=> Pyruvate. L-Serine <=> Pyruvate + Ammonia (R00220, EC 4.3.1.17). Catalysed by L-serine dehydratase: HPAKL86_06345.
* 8-Amino-7-(carboxyamino)nonanoate <=> Dethiobiotin. 8-Amino-7-(carboxyamino)nonanoate + ATP <=> Dethiobiotin + ADP + Orthophosphate (R12934, EC 6.3.3.3). Catalysed by dethiobiotin synthetase: HPAKL86_00110.
* UDP-N-acetyl-2-amino-2-deoxy-D-glucuronate <=> UDP-2-acetamido-2-deoxy-alpha-D-ribo-hex-3-uluronate. UDP-N-acetyl-2-amino-2-deoxy-D-glucuronate + NAD+ <=> UDP-2-acetamido-2-deoxy-alpha-D-ribo-hex-3-uluronate + NADH + H+ (R10140, EC 1.1.1.335). Catalysed by UDP-N-acetyl-2-amino-2-deoxyglucuronate dehydrogenase: HPAKL86_04340.
* (S)-1-Pyrroline-5-carboxylate <=> L-Proline. L-Proline + NADP+ <=> (S)-1-Pyrroline-5-carboxylate + NADPH + H+ (R01251, EC 1.5.1.2). Catalysed by pyrroline-5-carboxylate reductase: HPAKL86_02310.
* UDP-alpha-D-galactose <=> UDP-glucose. UDP-glucose <=> UDP-alpha-D-galactose (R00291, EC 5.1.3.2). Catalysed by UDP-glucose 4-epimerase: HPAKL86_05820.
* 1-Acyl-sn-glycerol 3-phosphate <=> Phosphatidate. Phosphatidate + CoA <=> 1-Acyl-sn-glycerol 3-phosphate + Acyl-CoA (R02241, EC 2.3.1.51). Catalysed by 1-acyl-sn-glycerol-3-phosphate acyltransferase: HPAKL86_06510.
* (S)-1-Pyrroline-5-carboxylate <=> L-Proline. L-Proline + NAD+ <=> (S)-1-Pyrroline-5-carboxylate + NADH + H+ (R01248, EC 1.5.1.2). Catalysed by pyrroline-5-carboxylate reductase: HPAKL86_02310.
* Phenylpyruvate <=> L-Phenylalanine. L-Phenylalanine + 2-Oxoglutarate <=> Phenylpyruvate + L-Glutamate (R00694, EC 2.6.1.1). Catalysed by aspartate aminotransferase: HPAKL86_04320.
* D-Glucose 1-phosphate <=> D-Glucose 6-phosphate (R08639, EC 5.4.2.2). Catalysed by phosphomannomutase / phosphoglucomutase: HPAKL86_06770.
* Ubiquinone + NADH + H+ => Ubiquinol + NAD+. Ubiquinone + NADH + H+ + 4 H+ <=> Ubiquinol + NAD+ + 4 H+ (R11945, EC 7.1.1.2). Catalysed by NADH-quinone oxidoreductase subunit A: HPAKL86_06695; NADH-quinone oxidoreductase subunit B: HPAKL86_06700; NADH-quinone oxidoreductase subunit C: HPAKL86_06705; NADH-quinone oxidoreductase subunit D: HPAKL86_06710; NADH-quinone oxidoreductase subunit E: HPAKL86_06715; NADH-quinone oxidoreductase subunit F: HPAKL86_06720; NADH-quinone oxidoreductase subunit G: HPAKL86_06725; NADH-quinone oxidoreductase subunit H: HPAKL86_06730; NADH-quinone oxidoreductase subunit I: HPAKL86_06735; NADH-quinone oxidoreductase subunit J: HPAKL86_06740; NADH-quinone oxidoreductase subunit K: HPAKL86_06745; NADH-quinone oxidoreductase subunit L: HPAKL86_06750; NADH-quinone oxidoreductase subunit M: HPAKL86_06755; NADH-quinone oxidoreductase subunit N: HPAKL86_06760.
* D-Ribose 5-phosphate <=> 5-Phospho-alpha-D-ribose 1-diphosphate. ATP + D-Ribose 5-phosphate <=> AMP + 5-Phospho-alpha-D-ribose 1-diphosphate (R01049, EC 2.7.6.1). Catalysed by ribose-phosphate pyrophosphokinase: HPAKL86_04925.
* Malonyl-[acyl-carrier protein] + Hexadecanoyl-[acp] <=> 3-Oxostearoyl-[acp]. Hexadecanoyl-[acp] + Malonyl-[acyl-carrier protein] <=> 3-Oxostearoyl-[acp] + Acyl-carrier protein + CO2 (R07762, EC 2.3.1.179). Catalysed by 3-oxoacyl-[acyl-carrier-protein] synthase II: HPAKL86_03970.
* 3-Oxostearoyl-[acp] <=> (3R)-3-Hydroxyoctadecanoyl-[acyl-carrier protein]. 3-Oxostearoyl-[acp] + NADPH + H+ <=> (3R)-3-Hydroxyoctadecanoyl-[acyl-carrier protein] + NADP+ (R07763, EC 1.1.1.100). Catalysed by 3-oxoacyl-[acyl-carrier protein] reductase: fabG.
* (3R)-3-Hydroxyoctadecanoyl-[acyl-carrier protein] <=> (2E)-Octadecenoyl-[acp]. (3R)-3-Hydroxyoctadecanoyl-[acyl-carrier protein] <=> (2E)-Octadecenoyl-[acp] + H2O (R07764, EC 2.3.1.-, 4.2.1.-). Catalysed by 3-hydroxyacyl-[acyl-carrier-protein] dehydratase: fabZ.
* (2E)-Octadecenoyl-[acp] <=> Octadecanoyl-[acyl-carrier protein]. (2E)-Octadecenoyl-[acp] + NADH + H+ <=> Octadecanoyl-[acyl-carrier protein] + NAD+ (R07765, EC 1.3.1.9). Catalysed by enoyl-[acyl-carrier protein] reductase I: HPAKL86_06015.
* CoA <=> Acyl-carrier protein. CoA + Apo-[acyl-carrier protein] <=> Adenosine 3',5'-bisphosphate + Acyl-carrier protein (R01625, EC 2.7.8.7). Catalysed by holo-[acyl-carrier protein] synthase: acpS (HPAKL86_04175).
* Propanoyl-CoA <=> Propanoyl phosphate. Propanoyl-CoA + Orthophosphate <=> Propanoyl phosphate + CoA (R00921, EC 2.3.1.8). Catalysed by phosphate acetyltransferase: HPAKL86_02460.
* Fumarate <=> L-Aspartate. L-Aspartate <=> Fumarate + Ammonia (R00490, EC 4.3.1.1). Catalysed by aspartate ammonia-lyase: aspA (HPAKL86_04820).
* L-Glutamate <=> L-Glutamine. L-Glutamine + H2O <=> L-Glutamate + Ammonia (R00256, EC 6.3.5.5). Catalysed by carbamoyl-phosphate synthase large subunit: carB; carbamoyl-phosphate synthase small subunit: HPAKL86_01245.
* L-Glutamate <=> D-Glutamate (R00260, EC 5.1.1.3). Catalysed by glutamate racemase: HPAKL86_03925.
* L-Glutamate <=> (S)-1-Pyrroline-5-carboxylate. (S)-1-Pyrroline-5-carboxylate + NAD+ + 2 H2O <=> L-Glutamate + NADH + H+ (R00707, EC 1.2.1.88). Catalysed by RHH-type transcriptional regulator, proline utilization regulon repressor / proline dehydrogenase / delta 1-pyrroline-5-carboxylate dehydrogenase: HPAKL86_01435.
* (4R)-4-Hydroxy-2-oxoglutarate <=> L-erythro-4-Hydroxyglutamate. L-erythro-4-Hydroxyglutamate + 2-Oxoglutarate <=> (4R)-4-Hydroxy-2-oxoglutarate + L-Glutamate (R05052, EC 2.6.1.1). Catalysed by aspartate aminotransferase: HPAKL86_04320.
* L-erythro-4-Hydroxyglutamate <=> L-1-Pyrroline-3-hydroxy-5-carboxylate. L-1-Pyrroline-3-hydroxy-5-carboxylate + NAD+ + 2 H2O <=> L-erythro-4-Hydroxyglutamate + NADH + H+ (R04444, EC 1.2.1.88). Catalysed by RHH-type transcriptional regulator, proline utilization regulon repressor / proline dehydrogenase / delta 1-pyrroline-5-carboxylate dehydrogenase: HPAKL86_01435.
* L-erythro-4-Hydroxyglutamate <=> L-1-Pyrroline-3-hydroxy-5-carboxylate. L-1-Pyrroline-3-hydroxy-5-carboxylate + NADP+ + 2 H2O <=> L-erythro-4-Hydroxyglutamate + NADPH + H+ (R04445, EC 1.2.1.88). Catalysed by RHH-type transcriptional regulator, proline utilization regulon repressor / proline dehydrogenase / delta 1-pyrroline-5-carboxylate dehydrogenase: HPAKL86_01435.
* L-erythro-4-Hydroxyglutamate <=> L-4-Hydroxyglutamate semialdehyde. L-erythro-4-Hydroxyglutamate + NADH + H+ <=> L-4-Hydroxyglutamate semialdehyde + NAD+ + H2O (R05051, EC 1.2.1.88). Catalysed by RHH-type transcriptional regulator, proline utilization regulon repressor / proline dehydrogenase / delta 1-pyrroline-5-carboxylate dehydrogenase: HPAKL86_01435.
* Glyoxylate <=> Glycolate. Glycolate + Acceptor <=> Glyoxylate + Reduced acceptor (R00476, EC 1.1.99.14). Catalysed by glycolate dehydrogenase FAD-linked subunit: HPAKL86_03870.
* Acetate <=> Acetyl adenylate. ATP + Acetate <=> Diphosphate + Acetyl adenylate (R00316, EC 6.2.1.1). Catalysed by acetyl-CoA synthetase: HPAKL86_03085.
* Acetyl adenylate <=> Acetyl-CoA. Acetyl adenylate + CoA <=> AMP + Acetyl-CoA (R00236, EC 6.2.1.1). Catalysed by acetyl-CoA synthetase: HPAKL86_03085.
* Pyruvate <=> (R)-Lactate. (R)-Lactate + Acceptor <=> Pyruvate + Reduced acceptor (R00297, EC 1.1.99.6). Catalysed by D-lactate dehydrogenase: HPAKL86_01265.
* Pyruvate <=> L-Cysteine. L-Cysteine + H2O <=> Hydrogen sulfide + Pyruvate + Ammonia (R00782, EC 4.4.1.13). Catalysed by cysteine-S-conjugate beta-lyase: HPAKL86_01805.
* L-Cystine <=> Thiocysteine. L-Cystine + H2O <=> Pyruvate + Ammonia + Thiocysteine (R02408, EC 4.4.1.13). Catalysed by cysteine-S-conjugate beta-lyase: HPAKL86_01805.
* L-Cysteate <=> 3-Sulfopyruvate. L-Cysteate + 2-Oxoglutarate <=> 3-Sulfopyruvate + L-Glutamate (R02433, EC 2.6.1.1). Catalysed by aspartate aminotransferase: HPAKL86_04320.
* D-Alanine <=> D-Alanyl-D-alanine. ATP + 2 D-Alanine <=> ADP + Orthophosphate + D-Alanyl-D-alanine (R01150, EC 6.3.2.4). Catalysed by D-alanine-D-alanine ligase: ddl (HPAKL86_04900).

Name of this pathway: Metabolic pathways - Helicobacter pylori Aklavik86
KEGG pathway hpyk01100
